Rubrobacter_xylanophilus_DSM_9941_SEED_model (yw595/SEED): Purine conversions
Organism: Rubrobacter xylanophilus DSM 9941
27 reactions and 18 genes.

1. Deoxyinosine:orthophosphate ribosyltransferase, EC 2.4.2.4
   Phosphate + H+ + Deoxyinosine <-> HYXN + deoxyribose-1-phosphate  (cytosol)
   Genes: (peg.543) or (peg.832)

2. Inosine ribohydrolase, EC 3.2.2.1
   H2O + Inosine <-> D-Ribose + HYXN  (cytosol)
   Genes: peg.1682

3. Adenosine ribohydrolase, EC 3.2.2.1
   H2O + Adenosine <-> D-Ribose + Adenine  (cytosol)
   Genes: peg.1682

4. Guanosine ribohydrolase, EC 3.2.2.1
   H2O + Guanosine <-> D-Ribose + Guanine  (cytosol)
   Genes: peg.1682

5. Xanthosine ribohydrolase, EC 3.2.2.1
   H2O + Xanthosine <-> D-Ribose + XAN  (cytosol)
   Genes: peg.1682

6. Xanthosine:orthophosphate ribosyltransferase, EC 2.4.2.-, 2.4.2.1
   Phosphate + H+ + Xanthosine <-> XAN + Ribose 1-phosphate  (cytosol)
   Genes: (peg.543) or (peg.832)

7. inosine:orthophosphate ribosyltransferase, EC 2.4.2.15
   Phosphate + H+ + Inosine <-> HYXN + Ribose 1-phosphate  (cytosol)
   Genes: (peg.543) or (peg.832)

8. IMP:pyrophosphate phosphoribosyltransferase, EC 2.4.2.8
   PRPP + HYXN -> PPi + IMP  (cytosol)
   Genes: (peg.1935) or (peg.2475)

9. IMP:L-aspartate ligase (GDP-forming), EC 6.3.4.4
   GTP + L-Aspartate + IMP -> Phosphate + GDP + 2 H+ + Adenylosuccinate  (cytosol)
   Genes: peg.907

10. N6-(1,2-Dicarboxyethyl)AMP AMP-lyase, EC 4.3.2.2
   Adenylosuccinate <-> AMP + Fumarate  (cytosol)
   Genes: peg.909

11. IMP:NAD+ oxidoreductase, EC 1.1.1.205
   H2O + NAD + IMP <-> NADH + H+ + XMP  (cytosol)
   Genes: (peg.742) or (peg.936)

12. Xanthosine-5'-phosphate:L-glutamine amido-ligase (AMP-forming), EC 6.3.5.2
   H2O + ATP + L-Glutamine + XMP -> PPi + AMP + L-Glutamate + H+ + GMP  (cytosol)
   Genes: peg.743

13. Guanosine 5'-monophosphate phosphohydrolase, EC 3.1.3.5
   H2O + GMP -> Phosphate + H+ + Guanosine  (cytosol)
   Genes: peg.280

14. guanosine:orthophosphate ribosyltransferase, EC 2.4.2.15
   Phosphate + H+ + Guanosine <-> Guanine + Ribose 1-phosphate  (cytosol)
   Genes: (peg.543) or (peg.832)

15. GMP:pyrophosphate phosphoribosyltransferase, EC 2.4.2.7
   PRPP + Guanine -> PPi + GMP  (cytosol)
   Genes: (peg.1935) or (peg.2475)

16. Adenosine:orthophosphate ribosyltransferase, EC 2.4.2.1
   Phosphate + H+ + Adenosine <-> Adenine + Ribose 1-phosphate  (cytosol)
   Genes: (peg.543) or (peg.832)

17. Adenine aminohydrolase, EC 3.5.4.2
   H2O + H+ + Adenine -> NH3 + HYXN  (cytosol)
   Genes: (peg.1592) or (peg.349)

18. AMP:pyrophosphate phosphoribosyltransferase, EC 2.4.2.8
   PRPP + Adenine -> PPi + AMP  (cytosol)
   Genes: peg.1318

19. Xanthosine 5'-phosphate phosphohydrolase, EC 3.1.3.5
   H2O + XMP -> Phosphate + H+ + Xanthosine  (cytosol)
   Genes: peg.280

20. Inosine 5'-monophosphate phosphohydrolase, EC 3.1.3.5
   H2O + IMP -> Phosphate + H+ + Inosine  (cytosol)
   Genes: peg.280

21. 2'-Deoxyguanosine 5'-monophosphate phosphohydrolase, EC 3.1.3.5
   H2O + dGMP -> Phosphate + H+ + Deoxyguanosine  (cytosol)
   Genes: peg.280

22. dGTP triphosphohydrolase, EC 3.1.5.1
   H2O + dGTP <-> H+ + Deoxyguanosine + Triphosphate  (cytosol)
   Genes: (peg.1382) or (peg.2303)

23. ATP:AMP phosphotransferase, EC 2.7.4.3
   ATP + dAMP <-> ADP + dADP  (cytosol)
   Genes: peg.1886

24. 2'-Deoxyadenosine 5'-monophosphate phosphohydrolase, EC 3.1.3.5
   H2O + dAMP -> Phosphate + H+ + Deoxyadenosine  (cytosol)
   Genes: peg.280

25. Adenosine 5'-monophosphate phosphohydrolase, EC 3.1.3.5
   H2O + AMP -> Phosphate + H+ + Adenosine  (cytosol)
   Genes: peg.280

26. ATP:AMP phosphotransferase, EC 2.7.4.3
   ATP + AMP <-> 2 ADP  (cytosol)
   Genes: peg.1886

27. ATP:nucleoside-diphosphate phosphatransferase, EC 2.7.4.6
   ATP + GDP <-> ADP + GTP  (cytosol)
   Genes: peg.1408

Genes: peg.1682, peg.907, peg.543, peg.832, peg.743, peg.280, peg.909, peg.1382, peg.2303, peg.1886, peg.742, peg.936, peg.1592, peg.349, peg.1935, peg.2475, peg.1408, peg.1318